A KEGG organism pathway
Organism: Weissella viridescens (Prokaryotes > Bacteria > Bacilli > Weissella)
The steps and any description are KEGG's general ones. This genome's genes are matched to them by orthology.

[Reaction sequence 1]
(1) Dimethylallyl diphosphate + Isopentenyl diphosphate <=> Geranyl diphosphate. Dimethylallyl diphosphate + Isopentenyl diphosphate <=> Diphosphate + Geranyl diphosphate (R01658, EC 2.5.1.1). Catalysed by geranylgeranyl diphosphate synthase, type II: IE337_02410.
(2) Geranyl diphosphate + Isopentenyl diphosphate <=> trans,trans-Farnesyl diphosphate. Geranyl diphosphate + Isopentenyl diphosphate <=> Diphosphate + trans,trans-Farnesyl diphosphate (R02003, EC 2.5.1.10). Catalysed by geranylgeranyl diphosphate synthase, type II: IE337_02410.
(3) trans,trans-Farnesyl diphosphate + Isopentenyl diphosphate <=> Geranylgeranyl diphosphate. trans,trans-Farnesyl diphosphate + Isopentenyl diphosphate <=> Diphosphate + Geranylgeranyl diphosphate (R02061, EC 2.5.1.29). Catalysed by geranylgeranyl diphosphate synthase, type II: IE337_02410.

[Reaction sequence 2 (genes listed for only part of it)]
(1) Chorismate <=> Isochorismate (R01717, EC 5.4.4.2). Catalysed by menaquinone-specific isochorismate synthase: IE337_02125.
(2) Isochorismate <=> 2-Succinyl-5-enolpyruvyl-6-hydroxy-3-cyclohexene-1-carboxylate. Isochorismate + 2-Oxoglutarate <=> 2-Succinyl-5-enolpyruvyl-6-hydroxy-3-cyclohexene-1-carboxylate + CO2 (R08165, EC 2.2.1.9). Catalysed by 2-succinyl-5-enolpyruvyl-6-hydroxy-3-cyclohexene-1-carboxylate synthase: menD (IE337_02130).
(3) 2-Succinyl-5-enolpyruvyl-6-hydroxy-3-cyclohexene-1-carboxylate <=> (1R,6R)-6-Hydroxy-2-succinylcyclohexa-2,4-diene-1-carboxylate. 2-Succinyl-5-enolpyruvyl-6-hydroxy-3-cyclohexene-1-carboxylate <=> (1R,6R)-6-Hydroxy-2-succinylcyclohexa-2,4-diene-1-carboxylate + Pyruvate (R08166, EC 4.2.99.20). Catalysed by 2-succinyl-6-hydroxy-2,4-cyclohexadiene-1-carboxylate synthase: menH (IE337_02135).
(4) (1R,6R)-6-Hydroxy-2-succinylcyclohexa-2,4-diene-1-carboxylate <=> 2-Succinylbenzoate. 2-Succinylbenzoate + H2O <=> (1R,6R)-6-Hydroxy-2-succinylcyclohexa-2,4-diene-1-carboxylate (R04031, EC 4.2.1.113). Catalysed by o-succinylbenzoate synthase: IE337_02155.
(5) 2-Succinylbenzoate <=> 2-Succinylbenzoyl-CoA. ATP + 2-Succinylbenzoate + CoA <=> AMP + Diphosphate + 2-Succinylbenzoyl-CoA (R04030, EC 6.2.1.26). Catalysed by o-succinylbenzoate---CoA ligase: IE337_00335.
(6) 2-Succinylbenzoyl-CoA <=> 1,4-Dihydroxy-2-naphthoyl-CoA. 2-Succinylbenzoyl-CoA <=> 1,4-Dihydroxy-2-naphthoyl-CoA + H2O (R07263, EC 4.1.3.36). Catalysed by naphthoate synthase: menB (IE337_00330).
(7) 1,4-Dihydroxy-2-naphthoyl-CoA <=> 1,4-Dihydroxy-2-naphthoate. 1,4-Dihydroxy-2-naphthoyl-CoA + H2O <=> 1,4-Dihydroxy-2-naphthoate + CoA (R07262, EC 3.1.2.28). Catalysed by 1,4-dihydroxy-2-naphthoyl-CoA hydrolase: IE337_00325.
(8) 1,4-Dihydroxy-2-naphthoate + all-trans-Polyprenyl diphosphate <=> Demethylmenaquinol. all-trans-Polyprenyl diphosphate + 1,4-Dihydroxy-2-naphthoate <=> Demethylmenaquinol + Diphosphate + CO2 (R10757, EC 2.5.1.74). Catalysed by 1,4-dihydroxy-2-naphthoate polyprenyltransferase: IE337_00215.
(9) Demethylmenaquinol <=> Menaquinol. Reaction R09736. No gene is listed for this step.

[Reaction sequence 3 (genes listed for only part of it)]
(1) L-Aspartate <=> 4-Phospho-L-aspartate. ATP + L-Aspartate <=> ADP + 4-Phospho-L-aspartate (R00480, EC 2.7.2.4). Catalysed by aspartate kinase: IE337_04540.
(2) 4-Phospho-L-aspartate <=> L-Aspartate 4-semialdehyde. L-Aspartate 4-semialdehyde + Orthophosphate + NADP+ <=> 4-Phospho-L-aspartate + NADPH + H+ (R02291, EC 1.2.1.11). Catalysed by aspartate-semialdehyde dehydrogenase: IE337_04505.
(3) L-Aspartate 4-semialdehyde <=> (2S,4S)-4-Hydroxy-2,3,4,5-tetrahydrodipicolinate. L-Aspartate 4-semialdehyde + Pyruvate <=> (2S,4S)-4-Hydroxy-2,3,4,5-tetrahydrodipicolinate + H2O (R10147, EC 4.3.3.7). Catalysed by 4-hydroxy-tetrahydrodipicolinate synthase: dapA (IE337_04515).
(4) (2S,4S)-4-Hydroxy-2,3,4,5-tetrahydrodipicolinate <=> 2,3,4,5-Tetrahydrodipicolinate. 2,3,4,5-Tetrahydrodipicolinate + NAD+ + H2O <=> (2S,4S)-4-Hydroxy-2,3,4,5-tetrahydrodipicolinate + NADH + H+ (R04198, EC 1.17.1.8). Catalysed by 4-hydroxy-tetrahydrodipicolinate reductase: IE337_04510. Alternatively: 2,3,4,5-Tetrahydrodipicolinate + NADP+ + H2O <=> (2S,4S)-4-Hydroxy-2,3,4,5-tetrahydrodipicolinate + NADPH + H+ (R04199, EC 1.17.1.8). Catalysed by 4-hydroxy-tetrahydrodipicolinate reductase: IE337_04510.
(5) 2,3,4,5-Tetrahydrodipicolinate <=> LL-2,6-Diaminoheptanedioate. Reaction R07613. No gene is listed for this step.
(6) LL-2,6-Diaminoheptanedioate <=> meso-2,6-Diaminoheptanedioate. Reaction R02735. No gene is listed for this step.
(7) meso-2,6-Diaminoheptanedioate <=> L-Lysine. meso-2,6-Diaminoheptanedioate <=> L-Lysine + CO2 (R00451, EC 4.1.1.20). Catalysed by diaminopimelate decarboxylase: lysA (IE337_04530).

[Reaction sequence 4 (genes listed for only part of it)]
(1) Phosphoenolpyruvate + D-Erythrose 4-phosphate <=> 2-Dehydro-3-deoxy-D-arabino-heptonate 7-phosphate. Phosphoenolpyruvate + D-Erythrose 4-phosphate + H2O <=> 2-Dehydro-3-deoxy-D-arabino-heptonate 7-phosphate + Orthophosphate (R01826, EC 2.5.1.54). Catalysed by 3-deoxy-7-phosphoheptulonate synthase: aroF (IE337_05730).
(2) 2-Dehydro-3-deoxy-D-arabino-heptonate 7-phosphate <=> 3-Dehydroquinate. 2-Dehydro-3-deoxy-D-arabino-heptonate 7-phosphate <=> 3-Dehydroquinate + Orthophosphate (R03083, EC 4.2.3.4). Catalysed by 3-dehydroquinate synthase: aroB (IE337_05725).
(3) 3-Dehydroquinate <=> 3-Dehydroshikimate. 3-Dehydroquinate <=> 3-Dehydroshikimate + H2O (R03084, EC 4.2.1.10). Catalysed by 3-dehydroquinate dehydratase I: IE337_05705.
(4) 3-Dehydroshikimate <=> Shikimate. Reaction R02413. No gene is listed for this step.
(5) Shikimate <=> Shikimate 3-phosphate. ATP + Shikimate <=> ADP + Shikimate 3-phosphate (R02412, EC 2.7.1.71). Catalysed by shikimate kinase: IE337_05710.
(6) Shikimate 3-phosphate <=> 5-O-(1-Carboxyvinyl)-3-phosphoshikimate. Phosphoenolpyruvate + Shikimate 3-phosphate <=> Orthophosphate + 5-O-(1-Carboxyvinyl)-3-phosphoshikimate (R03460, EC 2.5.1.19). Catalysed by 3-phosphoshikimate 1-carboxyvinyltransferase: aroA (IE337_05715).
(7) 5-O-(1-Carboxyvinyl)-3-phosphoshikimate <=> Chorismate. 5-O-(1-Carboxyvinyl)-3-phosphoshikimate <=> Chorismate + Orthophosphate (R01714, EC 4.2.3.5). Catalysed by chorismate synthase: aroC (IE337_05720).

[Reaction sequence 5 (genes listed for only part of it)]
(1) Acetyl-CoA <=> Acetoacetyl-CoA. 2 Acetyl-CoA <=> CoA + Acetoacetyl-CoA (R00238, EC 2.3.1.9). Catalysed by acetyl-CoA C-acetyltransferase: IE337_04895.
(2) Acetoacetyl-CoA + Acetyl-CoA <=> (S)-3-Hydroxy-3-methylglutaryl-CoA. (S)-3-Hydroxy-3-methylglutaryl-CoA + CoA <=> Acetyl-CoA + H2O + Acetoacetyl-CoA (R01978, EC 2.3.3.10). Catalysed by hydroxymethylglutaryl-CoA synthase: IE337_03195.
(3) (S)-3-Hydroxy-3-methylglutaryl-CoA <=> (R)-Mevalonate. Reaction R02082. No gene is listed for this step.
(4) (R)-Mevalonate <=> (R)-5-Phosphomevalonate. ATP + (R)-Mevalonate <=> ADP + (R)-5-Phosphomevalonate (R02245, EC 2.7.1.36). Catalysed by mevalonate kinase: mvk (IE337_04205).
(5) (R)-5-Phosphomevalonate <=> (R)-5-Diphosphomevalonate. ATP + (R)-5-Phosphomevalonate <=> ADP + (R)-5-Diphosphomevalonate (R03245, EC 2.7.4.2). Catalysed by phosphomevalonate kinase: IE337_04195.
(6) (R)-5-Diphosphomevalonate <=> Isopentenyl diphosphate. ATP + (R)-5-Diphosphomevalonate <=> ADP + Orthophosphate + Isopentenyl diphosphate + CO2 (R01121, EC 4.1.1.33). Catalysed by diphosphomevalonate decarboxylase: mvaD (IE337_04200).
(7) Isopentenyl diphosphate <=> Dimethylallyl diphosphate (R01123, EC 5.3.3.2). Catalysed by isopentenyl-diphosphate Delta-isomerase: IE337_04190.

[Further reactions]
  (S)-3-Hydroxy-3-methylglutaryl-CoA <=> (R)-Mevalonate. (R)-Mevalonate + CoA + 2 NAD+ <=> (S)-3-Hydroxy-3-methylglutaryl-CoA + 2 NADH + 2 H+ (R02081, EC 1.1.1.88). Catalysed by hydroxymethylglutaryl-CoA reductase: IE337_07830.
  Pyruvate <=> (S)-2-Acetolactate. (S)-2-Acetolactate + CO2 <=> 2 Pyruvate (R00226, EC 2.2.1.6). Catalysed by acetolactate synthase I/II/III large subunit: alsS (IE337_01425).
  3-Methyl-2-oxobutanoic acid <=> L-Valine. L-Valine + 2-Oxoglutarate <=> 3-Methyl-2-oxobutanoic acid + L-Glutamate (R01214, EC 2.6.1.42). Catalysed by branched-chain amino acid aminotransferase: IE337_07760.
  2-Oxobutanoate <=> (S)-2-Aceto-2-hydroxybutanoate. Pyruvate + 2-Oxobutanoate <=> (S)-2-Aceto-2-hydroxybutanoate + CO2 (R08648, EC 2.2.1.6). Catalysed by acetolactate synthase I/II/III large subunit: alsS.
  (S)-3-Methyl-2-oxopentanoic acid <=> L-Isoleucine. L-Isoleucine + 2-Oxoglutarate <=> (S)-3-Methyl-2-oxopentanoic acid + L-Glutamate (R02199, EC 2.6.1.42). Catalysed by branched-chain amino acid aminotransferase: IE337_07760.
  2-Phosphoglycolate <=> Glycolate. 2-Phosphoglycolate + H2O <=> Glycolate + Orthophosphate (R01334, EC 3.1.3.18). Catalysed by phosphoglycolate phosphatase: IE337_06585.
  Hydrogen peroxide <=> Oxygen. 2 Hydrogen peroxide <=> Oxygen + 2 H2O (R00009, EC 1.11.1.6). Catalysed by catalase: IE337_07405.
  Glycine <=> L-Serine. 5,10-Methylenetetrahydrofolate + Glycine + H2O <=> Tetrahydrofolate + L-Serine (R00945, EC 2.1.2.1). Catalysed by glycine hydroxymethyltransferase: IE337_00660.
  5-Amino-6-(5'-phospho-D-ribitylamino)uracil <=> 5-Amino-6-(1-D-ribitylamino)uracil. 5-Amino-6-(5'-phospho-D-ribitylamino)uracil + H2O <=> 5-Amino-6-(1-D-ribitylamino)uracil + Orthophosphate (R07280, EC 3.1.3.104). Catalysed by 5-amino-6-(5-phospho-D-ribitylamino)uracil phosphatase: IE337_05625.
  D-Ribulose 5-phosphate <=> L-3,4-Dihydroxybutan-2-one 4-phosphate. D-Ribulose 5-phosphate <=> L-3,4-Dihydroxybutan-2-one 4-phosphate + Formate (R07281, EC 4.1.99.12). Catalysed by 3,4-dihydroxy 2-butanone 4-phosphate synthase: ribB (IE337_04035).
  Riboflavin <=> FMN. ATP + Riboflavin <=> ADP + FMN (R00549, EC 2.7.1.26). Catalysed by riboflavin kinase / FMN adenylyltransferase: ribF (IE337_03630).
  FMN <=> FAD. ATP + FMN <=> Diphosphate + FAD (R00161, EC 2.7.7.2). Catalysed by riboflavin kinase / FMN adenylyltransferase: ribF.
  D-Fructose 6-phosphate <=> D-Mannose 6-phosphate. D-Mannose 6-phosphate <=> D-Fructose 6-phosphate (R00772, EC 5.3.1.8). Catalysed by mannose-6-phosphate isomerase: manA (IE337_00620).
  4-(Cytidine 5'-diphospho)-2-C-methyl-D-erythritol <=> 2-Phospho-4-(cytidine 5'-diphospho)-2-C-methyl-D-erythritol. 4-(Cytidine 5'-diphospho)-2-C-methyl-D-erythritol + ATP <=> 2-Phospho-4-(cytidine 5'-diphospho)-2-C-methyl-D-erythritol + ADP (R05634, EC 2.7.1.148). Catalysed by 4-diphosphocytidyl-2-C-methyl-D-erythritol kinase: IE337_06970.
  Anthraniloyl-CoA <=> 2-Methylquinolin-4-ol. Anthraniloyl-CoA + 2 Malonyl-CoA <=> 2-Methylquinolin-4-ol + 3 CO2 + 3 CoA (R12049, EC 2.3.1.-). Catalysed by acyl carrier protein: IE337_02965, IE337_03095.
  L-Methionine <=> S-Adenosyl-L-methionine. Orthophosphate + Diphosphate + S-Adenosyl-L-methionine <=> ATP + L-Methionine + H2O (R00177, EC 2.5.1.6). Catalysed by S-adenosylmethionine synthetase: IE337_07400.
  Ammonia <=> L-Glutamine. ATP + L-Glutamate + Ammonia <=> ADP + Orthophosphate + L-Glutamine (R00253, EC 6.3.1.2). Catalysed by glutamine synthetase: glnA (IE337_01590).
  L-Glutamine <=> Carbamoyl phosphate. 2 ATP + L-Glutamine + HCO3- + H2O <=> 2 ADP + Orthophosphate + L-Glutamate + Carbamoyl phosphate (R00575, EC 6.3.5.5). Catalysed by carbamoyl-phosphate synthase large subunit: IE337_05975, carB (IE337_06315); carbamoyl-phosphate synthase small subunit: IE337_05980, IE337_06320.
  2-Dehydropantoate <=> (R)-Pantoate. (R)-Pantoate + NADP+ <=> 2-Dehydropantoate + NADPH + H+ (R02472, EC 1.1.1.169). Catalysed by 2-dehydropantoate 2-reductase: IE337_06640.
  L-Homoserine <=> O-Phospho-L-homoserine. ATP + L-Homoserine <=> ADP + O-Phospho-L-homoserine (R01771, EC 2.7.1.39). Catalysed by homoserine kinase: IE337_05775.
  L-Glutamate + L-Cysteine => gamma-L-Glutamyl-L-cysteine. ATP + L-Glutamate + L-Cysteine <=> ADP + Orthophosphate + gamma-L-Glutamyl-L-cysteine (R00894, EC 6.3.2.2). Catalysed by glutamate---cysteine ligase: IE337_04710.
  trans,trans-Farnesyl diphosphate <=> di-trans,poly-cis-Undecaprenyl diphosphate. trans,trans-Farnesyl diphosphate + 8 Isopentenyl diphosphate <=> di-trans,poly-cis-Undecaprenyl diphosphate + 8 Diphosphate (R06447, EC 2.5.1.31). Catalysed by undecaprenyl diphosphate synthase: IE337_06835.
  Acyl-carrier protein + Malonyl-CoA <=> Malonyl-[acyl-carrier protein]. Malonyl-CoA + Acyl-carrier protein <=> CoA + Malonyl-[acyl-carrier protein] (R01626, EC 2.3.1.39). Catalysed by [acyl-carrier-protein] S-malonyltransferase: IE337_03105.
  Acetyl-CoA <=> Malonyl-CoA. ATP + Acetyl-CoA + HCO3- <=> ADP + Orthophosphate + Malonyl-CoA (R00742, EC 6.4.1.2). Catalysed by acetyl-CoA carboxylase, biotin carboxylase subunit: IE337_03130; acetyl-CoA carboxylase carboxyl transferase subunit alpha: IE337_03140; acetyl-CoA carboxylase carboxyl transferase subunit beta: IE337_03135; acetyl-CoA carboxylase biotin carboxyl carrier protein: accB (IE337_03120).
  cis-beta-D-Glucosyl-2-hydroxycinnamate <=> cis-2-Hydroxycinnamate. cis-beta-D-Glucosyl-2-hydroxycinnamate + H2O <=> cis-2-Hydroxycinnamate + D-Glucose (R04998, EC 3.2.1.21). Catalysed by beta-glucosidase: IE337_04755.
  Malonyl-CoA <=> Dodecanoyl-[acyl-carrier protein]. Malonyl-CoA + Acetyl-CoA <=> Dodecanoyl-[acyl-carrier protein] (R11671). Catalysed by 3-oxoacyl-[acyl-carrier protein] reductase: fabG (IE337_03110), IE337_05015; [acyl-carrier-protein] S-malonyltransferase: IE337_03105.
  Pyruvate <=> Phosphoenolpyruvate. ATP + Pyruvate <=> ADP + Phosphoenolpyruvate (R00200, EC 2.7.1.40). Catalysed by pyruvate kinase: pyk (IE337_02750).
  Dimethylallyl diphosphate <=> tRNA containing 6-isopentenyladenosine. Dimethylallyl diphosphate + tRNA adenine <=> Diphosphate + tRNA containing 6-isopentenyladenosine (R01122, EC 2.5.1.75). Catalysed by tRNA dimethylallyltransferase: miaA (IE337_01580).
  Menaquinone <=> Menaquinol. Menaquinone + H+ + NADH <=> Menaquinol + NAD+ (R02964, EC 1.6.5.2). Catalysed by NAD(P)H dehydrogenase (quinone): IE337_01885.
  Phylloquinol <=> Phylloquinone. Phylloquinone + NADH + H+ <=> Phylloquinol + NAD+ (R03816, EC 1.6.5.2). Catalysed by NAD(P)H dehydrogenase (quinone): IE337_01885.
  (S)-2-Acetolactate <=> (R)-Acetoin. (S)-2-Acetolactate <=> (R)-Acetoin + CO2 (R02948, EC 4.1.1.5). Catalysed by acetolactate decarboxylase: budA (IE337_01420).
  Diacetyl <=> (S)-Acetoin. Diacetyl + NADH + H+ <=> (S)-Acetoin + NAD+ (R09078, EC 1.1.1.304). Catalysed by meso-butanediol dehydrogenase / (S,S)-butanediol dehydrogenase / diacetyl reductase: IE337_06590.
  3-Phospho-D-glycerate <=> 3-Phospho-D-glyceroyl phosphate. ATP + 3-Phospho-D-glycerate <=> ADP + 3-Phospho-D-glyceroyl phosphate (R01512, EC 2.7.2.3). Catalysed by phosphoglycerate kinase: IE337_06120.
  L-Cystathionine <=> L-Homocysteine. L-Cystathionine + H2O <=> L-Homocysteine + Ammonia + Pyruvate (R01286, EC 4.4.1.13). Catalysed by cysteine-S-conjugate beta-lyase: IE337_07295.
  2-Oxo-5-methylthiopentanoic acid <=> Homomethionine. 2-Oxo-5-methylthiopentanoic acid + L-Amino acid <=> Homomethionine + 2-Oxo acid (R08622, EC 2.6.1.-). Catalysed by branched-chain amino acid aminotransferase: IE337_07760.
  2-Phospho-D-glycerate <=> Phosphoenolpyruvate. 2-Phospho-D-glycerate <=> Phosphoenolpyruvate + H2O (R00658, EC 4.2.1.11). Catalysed by enolase 1/2/3: eno (IE337_06415).
  2-Phospho-D-glycerate <=> 3-Phospho-D-glycerate (R01518, EC 5.4.2.11). Catalysed by 2,3-bisphosphoglycerate-dependent phosphoglycerate mutase: IE337_05930, gpmA (IE337_06955).
  Ammonia <=> L-Glutamine. L-Glutamine + H2O <=> L-Glutamate + Ammonia (R00256, EC 3.5.1.2, 6.3.5.5). Catalysed by carbamoyl-phosphate synthase large subunit: IE337_05975, carB; carbamoyl-phosphate synthase small subunit: IE337_05980, IE337_06320; phosphoribosylformylglycinamidine synthase subunit PurQ / glutaminase: purQ (IE337_03995).
  L-Proline <=> (S)-1-Pyrroline-5-carboxylate. L-Proline + NAD+ <=> (S)-1-Pyrroline-5-carboxylate + NADH + H+ (R01248, EC 1.5.1.2). Catalysed by pyrroline-5-carboxylate reductase: proC (IE337_02700), proC (IE337_04935), IE337_06895.
  L-Proline <=> (S)-1-Pyrroline-5-carboxylate. L-Proline + NADP+ <=> (S)-1-Pyrroline-5-carboxylate + NADPH + H+ (R01251, EC 1.5.1.2). Catalysed by pyrroline-5-carboxylate reductase: proC, IE337_06895.
  ATP + Glycerol <=> ADP + sn-Glycerol 3-phosphate (R00847, EC 2.7.1.30). Catalysed by glycerol kinase: glpK (IE337_03020), glpK (IE337_07235).
  Phosphatidate <=> CDP-diacylglycerol. CTP + Phosphatidate <=> Diphosphate + CDP-diacylglycerol (R01799, EC 2.7.7.41). Catalysed by phosphatidate cytidylyltransferase: IE337_06830.
  Phosphatidate <=> 1-Acyl-sn-glycerol 3-phosphate. Phosphatidate + CoA <=> 1-Acyl-sn-glycerol 3-phosphate + Acyl-CoA (R02241, EC 2.3.1.51). Catalysed by 1-acyl-sn-glycerol-3-phosphate acyltransferase: IE337_05365.
  1,2-Diacyl-sn-glycerol <=> Phosphatidate. ATP + 1,2-Diacyl-sn-glycerol <=> ADP + Phosphatidate (R02240, EC 2.7.1.107). Catalysed by diacylglycerol kinase (ATP): IE337_05600.
  ADP <=> ATP. ATP + NDP <=> ADP + Nucleoside triphosphate (R00331, EC 2.7.4.6). Catalysed by nucleoside-diphosphate kinase: ndk (IE337_02110).
  sn-Glycerol 3-phosphate <=> Glycerone phosphate. sn-Glycerol 3-phosphate + NAD+ <=> Glycerone phosphate + NADH + H+ (R00842, EC 1.1.1.94). Catalysed by glycerol-3-phosphate dehydrogenase (NAD(P)+): IE337_06450.
  sn-Glycerol 3-phosphate <=> Glycerone phosphate. sn-Glycerol 3-phosphate + NADP+ <=> Glycerone phosphate + NADPH + H+ (R00844, EC 1.1.1.94). Catalysed by glycerol-3-phosphate dehydrogenase (NAD(P)+): IE337_06450.
  sn-Glycerol 3-phosphate <=> 1-Acyl-sn-glycerol 3-phosphate. Acyl phosphate + sn-Glycerol 3-phosphate <=> 1-Acyl-sn-glycerol 3-phosphate + Orthophosphate (R12241, EC 2.3.1.275). Catalysed by acyl phosphate:glycerol-3-phosphate acyltransferase: plsY (IE337_03700).
  D-Ribulose 5-phosphate <=> D-Xylulose 5-phosphate (R01529, EC 5.1.3.1). Catalysed by ribulose-phosphate 3-epimerase: IE337_02930.
  D-Fructose 1,6-bisphosphate <=> Glycerone phosphate + D-Glyceraldehyde 3-phosphate (R01068, EC 4.1.2.13). Catalysed by fructose-bisphosphate aldolase, class II: fba (IE337_04465).
  D-Glyceraldehyde 3-phosphate <=> Glycerone phosphate (R01015, EC 5.3.1.1). Catalysed by triosephosphate isomerase (TIM): IE337_06420.
  D-Glyceraldehyde 3-phosphate <=> 3-Phospho-D-glyceroyl phosphate. D-Glyceraldehyde 3-phosphate + Orthophosphate + NAD+ <=> 3-Phospho-D-glyceroyl phosphate + NADH + H+ (R01061, EC 1.2.1.12). Catalysed by glyceraldehyde 3-phosphate dehydrogenase (phosphorylating): gap (IE337_06125).
  D-Ribose 5-phosphate <=> 5-Phospho-alpha-D-ribose 1-diphosphate. ATP + D-Ribose 5-phosphate <=> AMP + 5-Phospho-alpha-D-ribose 1-diphosphate (R01049, EC 2.7.6.1). Catalysed by ribose-phosphate pyrophosphokinase: IE337_05650, IE337_07220.
  D-Ribose 5-phosphate <=> D-Ribulose 5-phosphate (R01056, EC 5.3.1.6). Catalysed by ribose 5-phosphate isomerase A: rpiA (IE337_04385), rpiA (IE337_07250).
  L-Arginine <=> L-Citrulline. L-Arginine + H2O <=> L-Citrulline + Ammonia (R00552, EC 3.5.3.6). Catalysed by arginine deiminase: arcA (IE337_07315).
  D-Glucose 1-phosphate <=> alpha-D-Glucose 6-phosphate (R00959, EC 5.4.2.2). Catalysed by phosphoglucomutase: IE337_05955.
  alpha-D-Glucose 6-phosphate <=> beta-D-Glucose 6-phosphate (R02739, EC 5.3.1.9). Catalysed by glucose-6-phosphate isomerase: IE337_06545.
  beta-D-Glucose 6-phosphate <=> D-Glucono-1,5-lactone 6-phosphate. beta-D-Glucose 6-phosphate + NADP+ <=> D-Glucono-1,5-lactone 6-phosphate + NADPH + H+ (R02736, EC 1.1.1.363, 1.1.1.49). Catalysed by glucose-6-phosphate 1-dehydrogenase: IE337_07240.
  D-Glucono-1,5-lactone 6-phosphate <=> 6-Phospho-D-gluconate. D-Glucono-1,5-lactone 6-phosphate + H2O <=> 6-Phospho-D-gluconate (R02035, EC 3.1.1.31). Catalysed by 6-phosphogluconolactonase: IE337_03275, IE337_07040.
  6-Phospho-D-gluconate <=> D-Ribulose 5-phosphate. 6-Phospho-D-gluconate + NADP+ <=> D-Ribulose 5-phosphate + CO2 + NADPH + H+ (R01528, EC 1.1.1.44). Catalysed by 6-phosphogluconate dehydrogenase: gnd (IE337_07515).
  6-Phospho-D-gluconate <=> D-Ribulose 5-phosphate. 6-Phospho-D-gluconate + NAD+ <=> D-Ribulose 5-phosphate + CO2 + NADH + H+ (R10221, EC 1.1.1.343). Catalysed by 6-phosphogluconate dehydrogenase: gnd.
  beta-D-Glucose 6-phosphate <=> D-Glucono-1,5-lactone 6-phosphate. beta-D-Glucose 6-phosphate + NAD+ <=> D-Glucono-1,5-lactone 6-phosphate + NADH + H+ (R10907, EC 1.1.1.363). Catalysed by glucose-6-phosphate 1-dehydrogenase: IE337_07240.
  alpha-D-Glucose 6-phosphate <=> beta-D-Fructose 6-phosphate (R02740, EC 5.3.1.9). Catalysed by glucose-6-phosphate isomerase: IE337_06545.
  alpha-D-Glucose 6-phosphate <=> D-Fructose 6-phosphate (R13199, EC 5.3.1.9). Catalysed by glucose-6-phosphate isomerase: IE337_06545.
  D-Glucose 1-phosphate <=> D-Glucose 6-phosphate (R08639, EC 5.4.2.2). Catalysed by phosphoglucomutase: IE337_05955.
  D-Glucose 6-phosphate <=> D-Glucose. ATP + D-Glucose <=> ADP + D-Glucose 6-phosphate (R00299, EC 2.7.1.2). Catalysed by glucokinase: IE337_01565.
  D-Gluconic acid <=> 6-Phospho-D-gluconate. ATP + D-Gluconic acid <=> ADP + 6-Phospho-D-gluconate (R01737, EC 2.7.1.12). Catalysed by gluconokinase: gntK (IE337_05545).
  D-Glucose 6-phosphate <=> D-Fructose 6-phosphate (R00771, EC 5.3.1.9). Catalysed by glucose-6-phosphate isomerase: IE337_06545.
  1D-myo-Inositol 3-phosphate <=> myo-Inositol. 1D-myo-Inositol 3-phosphate + H2O <=> myo-Inositol + Orthophosphate (R01187, EC 3.1.3.25). Catalysed by myo-inositol-1(or 4)-monophosphatase: IE337_03800.
  AMP <=> ADP. ATP + AMP <=> 2 ADP (R00127, EC 2.7.4.3). Catalysed by adenylate kinase: IE337_01010.
  IMP <=> 1-(5'-Phosphoribosyl)-5-formamido-4-imidazolecarboxamide. IMP + H2O <=> 1-(5'-Phosphoribosyl)-5-formamido-4-imidazolecarboxamide (R01127, EC 3.5.4.10). Catalysed by phosphoribosylaminoimidazolecarboxamide formyltransferase / IMP cyclohydrolase: purH (IE337_04020).
  IMP <=> Xanthosine 5'-phosphate. IMP + NAD+ + H2O <=> Xanthosine 5'-phosphate + NADH + H+ (R01130, EC 1.1.1.205). Catalysed by IMP dehydrogenase: IE337_03330.
  Xanthosine 5'-phosphate <=> Xanthine. Xanthosine 5'-phosphate + Diphosphate <=> Xanthine + 5-Phospho-alpha-D-ribose 1-diphosphate (R02142, EC 2.4.2.22, 2.4.2.8). Catalysed by hypoxanthine phosphoribosyltransferase: IE337_06850, hpt (IE337_07590); xanthine phosphoribosyltransferase: IE337_07490.
  Xanthosine 5'-phosphate <=> Xanthosine. Xanthosine 5'-phosphate + H2O <=> Xanthosine + Orthophosphate (R02719, EC 3.1.3.5). Catalysed by 5'-nucleotidase: IE337_00185.
  L-Asparagine <=> L-Aspartate. L-Asparagine + H2O <=> L-Aspartate + Ammonia (R00485, EC 3.5.1.1). Catalysed by L-asparaginase: IE337_00305.
  (S)-Lactate <=> Pyruvate. (S)-Lactate + NAD+ <=> Pyruvate + NADH + H+ (R00703, EC 1.1.1.27). Catalysed by L-lactate dehydrogenase: IE337_01415, IE337_04050, IE337_04060, IE337_05140.
  Ethanol <=> Acetaldehyde. Ethanol + NAD+ <=> Acetaldehyde + NADH + H+ (R00754, EC 1.1.1.1). Catalysed by acetaldehyde dehydrogenase / alcohol dehydrogenase: adhE (IE337_00520); alcohol dehydrogenase, propanol-preferring: adhP (IE337_07260).
  5-Phosphoribosylamine <=> 5-Phospho-alpha-D-ribose 1-diphosphate. 5-Phosphoribosylamine + Diphosphate + L-Glutamate <=> L-Glutamine + 5-Phospho-alpha-D-ribose 1-diphosphate + H2O (R01072, EC 2.4.2.14). Catalysed by amidophosphoribosyltransferase: IE337_04005.
  L-Leucine <=> 4-Methyl-2-oxopentanoate. L-Leucine + 2-Oxoglutarate <=> 4-Methyl-2-oxopentanoate + L-Glutamate (R01090, EC 2.6.1.42). Catalysed by branched-chain amino acid aminotransferase: IE337_07760.
  alpha-D-Glucose <=> beta-D-Glucose (R01602, EC 5.1.3.3). Catalysed by aldose 1-epimerase: IE337_04070.
  beta-D-Glucose <=> beta-D-Glucose 6-phosphate. ATP + beta-D-Glucose <=> ADP + beta-D-Glucose 6-phosphate (R01600, EC 2.7.1.2). Catalysed by glucokinase: IE337_01565.
  alpha-D-Glucose <=> alpha-D-Glucose 6-phosphate. ATP + alpha-D-Glucose <=> ADP + alpha-D-Glucose 6-phosphate (R01786, EC 2.7.1.2). Catalysed by glucokinase: IE337_01565.
  Prunasin <=> Mandelonitrile. Prunasin + H2O <=> Mandelonitrile + D-Glucose (R02558, EC 3.2.1.21). Catalysed by beta-glucosidase: IE337_04755.
  N6-Acetyl-LL-2,6-diaminoheptanedioate <=> LL-2,6-Diaminoheptanedioate. N6-Acetyl-LL-2,6-diaminoheptanedioate + H2O <=> Acetate + LL-2,6-Diaminoheptanedioate (R02733, EC 3.5.1.47). Catalysed by N-acetyldiaminopimelate deacetylase: IE337_04520.
  (R,R)-Butane-2,3-diol <=> (R)-Acetoin. (R,R)-Butane-2,3-diol + NAD+ <=> (R)-Acetoin + NADH + H+ (R02946, EC 1.1.1.4). Catalysed by meso-butanediol dehydrogenase / (S,S)-butanediol dehydrogenase / diacetyl reductase: IE337_06590.
  Prunasin <=> Amygdalin. Prunasin + D-Glucose <=> Amygdalin + H2O (R02985, EC 3.2.1.21). Catalysed by beta-glucosidase: IE337_04755.
  (S,S)-Butane-2,3-diol <=> (S)-Acetoin. (S,S)-Butane-2,3-diol + NAD+ <=> (S)-Acetoin + NADH + H+ (R03707, EC 1.1.1.76). Catalysed by meso-butanediol dehydrogenase / (S,S)-butanediol dehydrogenase / diacetyl reductase: IE337_06590.
  5-Phosphoribosylamine <=> 5'-Phosphoribosylglycinamide. ATP + 5-Phosphoribosylamine + Glycine <=> ADP + Orthophosphate + 5'-Phosphoribosylglycinamide (R04144, EC 6.3.4.13). Catalysed by phosphoribosylamine---glycine ligase: purD (IE337_04025).
  5'-Phosphoribosylglycinamide <=> 5'-Phosphoribosyl-N-formylglycinamide. 10-Formyltetrahydrofolate + 5'-Phosphoribosylglycinamide <=> Tetrahydrofolate + 5'-Phosphoribosyl-N-formylglycinamide (R04325, EC 2.1.2.2). Catalysed by phosphoribosylglycinamide formyltransferase 1: IE337_04015.
  5'-Phosphoribosyl-N-formylglycinamide <=> 2-(Formamido)-N1-(5'-phosphoribosyl)acetamidine. ATP + 5'-Phosphoribosyl-N-formylglycinamide + L-Glutamine + H2O <=> ADP + Orthophosphate + 2-(Formamido)-N1-(5'-phosphoribosyl)acetamidine + L-Glutamate (R04463, EC 6.3.5.3). Catalysed by phosphoribosylformylglycinamidine synthase subunit PurS: purS (IE337_03990); phosphoribosylformylglycinamidine synthase subunit PurQ / glutaminase: purQ; phosphoribosylformylglycinamidine synthase subunit PurL: purL (IE337_04000).
  2-(Formamido)-N1-(5'-phosphoribosyl)acetamidine <=> Aminoimidazole ribotide. ATP + 2-(Formamido)-N1-(5'-phosphoribosyl)acetamidine <=> ADP + Orthophosphate + Aminoimidazole ribotide (R04208, EC 6.3.3.1). Catalysed by phosphoribosylformylglycinamidine cyclo-ligase: IE337_04010.
  Aminoimidazole ribotide <=> 5-Carboxyamino-1-(5-phospho-D-ribosyl)imidazole. ATP + Aminoimidazole ribotide + HCO3- <=> ADP + Orthophosphate + 5-Carboxyamino-1-(5-phospho-D-ribosyl)imidazole (R07404, EC 6.3.4.18). Catalysed by 5-(carboxyamino)imidazole ribonucleotide synthase: IE337_02580, purK (IE337_03980).
  5-Carboxyamino-1-(5-phospho-D-ribosyl)imidazole <=> 1-(5-Phospho-D-ribosyl)-5-amino-4-imidazolecarboxylate (R07405, EC 5.4.99.18). Catalysed by 5-(carboxyamino)imidazole ribonucleotide mutase: purE (IE337_03975).
  1-(5-Phospho-D-ribosyl)-5-amino-4-imidazolecarboxylate <=> 1-(5'-Phosphoribosyl)-5-amino-4-(N-succinocarboxamide)-imidazole. ATP + 1-(5-Phospho-D-ribosyl)-5-amino-4-imidazolecarboxylate + L-Aspartate <=> ADP + Orthophosphate + 1-(5'-Phosphoribosyl)-5-amino-4-(N-succinocarboxamide)-imidazole (R04591, EC 6.3.2.6). Catalysed by phosphoribosylaminoimidazole-succinocarboxamide synthase: IE337_03985.
  1-(5'-Phosphoribosyl)-5-amino-4-(N-succinocarboxamide)-imidazole <=> 1-(5'-Phosphoribosyl)-5-amino-4-imidazolecarboxamide. 1-(5'-Phosphoribosyl)-5-amino-4-(N-succinocarboxamide)-imidazole <=> Fumarate + 1-(5'-Phosphoribosyl)-5-amino-4-imidazolecarboxamide (R04559, EC 4.3.2.2). Catalysed by adenylosuccinate lyase: purB (IE337_05965).
  1-(5'-Phosphoribosyl)-5-amino-4-imidazolecarboxamide <=> 1-(5'-Phosphoribosyl)-5-formamido-4-imidazolecarboxamide. 10-Formyltetrahydrofolate + 1-(5'-Phosphoribosyl)-5-amino-4-imidazolecarboxamide <=> Tetrahydrofolate + 1-(5'-Phosphoribosyl)-5-formamido-4-imidazolecarboxamide (R04560, EC 2.1.2.3). Catalysed by phosphoribosylaminoimidazolecarboxamide formyltransferase / IMP cyclohydrolase: purH.
  N6-Acetyl-LL-2,6-diaminoheptanedioate <=> N-Acetyl-L-2-amino-6-oxopimelate. N6-Acetyl-LL-2,6-diaminoheptanedioate + 2-Oxoglutarate <=> N-Acetyl-L-2-amino-6-oxopimelate + L-Glutamate (R04467, EC 2.6.1.-). Catalysed by aminotransferase: IE337_04065, IE337_05755, IE337_05760.
  meso-2,3-Butanediol <=> (R)-Acetoin. meso-2,3-Butanediol + NAD+ <=> (R)-Acetoin + NADH + H+ (R10505, EC 1.1.1.-). Catalysed by meso-butanediol dehydrogenase / (S,S)-butanediol dehydrogenase / diacetyl reductase: IE337_06590.
  Links Sinigrin and Sinigrin-6-phosphate. Sinigrin + Protein N(pi)-phospho-L-histidine <=> Sinigrin-6-phosphate + Protein histidine (R13791, EC 2.7.1.-). Catalysed by beta-glucoside PTS system EIICBA component: IE337_01850.
  UDP-glucose <=> D-Glucose 1-phosphate. UTP + D-Glucose 1-phosphate <=> Diphosphate + UDP-glucose (R00289, EC 2.7.7.9). Catalysed by UTP--glucose-1-phosphate uridylyltransferase: galU (IE337_06445).
  D-Fructose <=> D-Fructose 6-phosphate. ATP + D-Fructose <=> ADP + D-Fructose 6-phosphate (R00760, EC 2.7.1.4). Catalysed by fructokinase: IE337_03715.

[Other genes on the map]
  plsX (IE337_02960): phosphate acyltransferase PlsX [K03621; EC 2.3.1.274]

Name of this pathway: Biosynthesis of secondary metabolites - Weissella viridescens
KEGG pathway wvr01110
Class: Pathway map

[Modules complete in this genome]
  C10-C20 isoprenoid biosynthesis, bacteria (M00364)
